One subsystem of KBase model GCF_000178835.2, a genome-scale metabolic model of Cellulosilyticum lentocellum DSM 5427: 14 reactions and 24 genes.
The model file names no subsystems; reactions are grouped by the subsystem or pathway that their identifiers have in BiGG, VMH, KEGG or MetaCyc, so a group may be only a fragment of its pathway.

reaction | equation | compartment | EC | gene rule | PMID
L-Alanine:NAD+ oxidoreductase (deaminating) | NADH + NH3 + Pyruvate + H+ -> H2O + NAD + L-Alanine | cytosol | 1.4.1.1 | - | -
L-Alanine:glyoxylate aminotransferase | Pyruvate + Glycine -> L-Alanine + Glyoxalate | cytosol | 2.6.1.44 | - | -
L-Aspartic acid:oxygen oxidoreductase (deaminating) | H2O + O2 + L-Aspartate -> NH3 + H2O2 + Oxaloacetate | cytosol | 1.4.3.16, 1.4.3.2 | CLOLE_RS08120 | -
L-Aspartate:2-oxoglutarate aminotransferase | 2-Oxoglutarate + L-Aspartate <-> L-Glutamate + Oxaloacetate | cytosol | 2.6.1.1 | CLOLE_RS07700 and CLOLE_RS10255 and CLOLE_RS12735 and CLOLE_RS20890 and CLOLE_RS04705 and CLOLE_RS05635 and CLOLE_RS17245 | -
L-glutamine:D-fructose-6-phosphate isomerase (deaminating) | L-Glutamine + D-fructose-6-phosphate <-> L-Glutamate + D-Glucosamine phosphate | cytosol | 2.6.1.16 | CLOLE_RS10285 | -
4-Aminobutanoate:2-oxoglutarate aminotransferase | 2-Oxoglutarate + GABA <-> L-Glutamate + 4-Oxobutanoate | cytosol | 2.6.1.19 | CLOLE_RS12610 | -
L-Glutamate:ammonia ligase (ADP-forming) | ATP + NH3 + L-Glutamate -> ADP + Phosphate + L-Glutamine + H+ | cytosol | 6.3.1.2 | (CLOLE_RS11065 and CLOLE_RS21250) or CLOLE_RS21285 | -
L-Glutamine amidohydrolase | H2O + L-Glutamine -> NH3 + L-Glutamate | cytosol | 3.5.1.2, 3.5.1.38, 6.3.5.4 | CLOLE_RS07880 and CLOLE_RS11275 | -
L-Glutamate:NADP+ oxidoreductase (deaminating) | H2O + NADP + L-Glutamate <-> NADPH + NH3 + 2-Oxoglutarate + H+ | cytosol | 1.4.1.3, 1.4.1.4 | CLOLE_RS11005 | -
L-Glutamate:NADP+ oxidoreductase (transaminating) | NADP + 2 L-Glutamate <-> NADPH + 2-Oxoglutarate + L-Glutamine + H+ | cytosol | 1.4.1.13 | CLOLE_RS21280 and CLOLE_RS21275 and CLOLE_RS03310 and CLOLE_RS00910 | -
2-(Nomega-L-arginino)succinate arginine-lyase (fumarate-forming) | L-Argininosuccinate <-> L-Arginine + Fumarate | cytosol | 4.3.2.1 | CLOLE_RS12435 | -
L-Aspartate:ammonia ligase (AMP-forming) | ATP + NH3 + L-Aspartate -> PPi + AMP + 2 H+ + L-Asparagine | cytosol | 6.3.1.1, 6.3.5.4 | CLOLE_RS08595 | -
L-Asparagine amidohydrolase | H2O + L-Asparagine -> NH3 + L-Aspartate | cytosol | 3.5.1.1, 3.5.1.38 | CLOLE_RS12470 | -
L-Citrulline:L-aspartate ligase (AMP-forming) | ATP + L-Aspartate + Citrulline <-> PPi + AMP + 2 H+ + L-Argininosuccinate | cytosol | 6.3.4.5 | CLOLE_RS12430 | -

Genes: CLOLE_RS08120, CLOLE_RS12435, CLOLE_RS08595, CLOLE_RS10285, CLOLE_RS12610, CLOLE_RS11065, CLOLE_RS21250, CLOLE_RS21285, CLOLE_RS07880, CLOLE_RS11275, CLOLE_RS11005, CLOLE_RS07700, CLOLE_RS10255, CLOLE_RS12735, CLOLE_RS20890, CLOLE_RS04705, CLOLE_RS05635, CLOLE_RS17245, CLOLE_RS12430, CLOLE_RS21280, CLOLE_RS21275, CLOLE_RS03310, CLOLE_RS00910, CLOLE_RS12470

Subsystem: Alanine, aspartate and glutamate metabolism